One subsystem of AGORA2 Escherichia coli KTE205, a genome-scale metabolic model of Escherichia coli KTE205, version 2.01: 3 reactions and 2 genes.

1. 6, 7-Dihydropteridine Reductase, EC 1.5.1.34
   6,7-dihydrobiopterin + H+ + NADH → NAD+ + 5,6,7,8-tetrahydrobiopterin  (cytosol)
   Genes: A15K_RS22350
   MetaNetX MNXR97436

2. GTP Cyclohydrolase I, EC 3.5.4.16
   GTP + H2O → 7,8-dihydroneopterin 3-triphosphate(4-) + Formate + H+  (cytosol)
   Genes: 1181751.3.2258_1.peg
   Rhea 17476; KEGG R00424; MetaNetX MNXR100453

3. NADPH:6, 7-Dihydropteridine Oxidoreductase Ec:1.5.1.34
   6,7-dihydrobiopterin + H+ + NADPH → NADP+ + 5,6,7,8-tetrahydrobiopterin  (cytosol)
   Genes: A15K_RS22350
   MetaNetX MNXR105334

Genes: A15K_RS22350, 1181751.3.2258_1.peg

Subsystem: Tetrahydrobiopterin metabolism